Metabolic pathways - Corynebacterium falsenii (part 3 of 6)
KEGG pathway cfn01100
Organism: Corynebacterium falsenii (Prokaryotes > Bacteria > Actinomycetota > Corynebacterium)
Derived from the reference map by orthology, which does not show that the pathway is active here.

Proline degradation, proline => glutamate (module M00970, complete in this genome)
1) L-Proline <=> (S)-1-Pyrroline-5-carboxylate. L-Proline + Quinone <=> (S)-1-Pyrroline-5-carboxylate + Hydroquinone (R01253, EC 1.5.5.2). Catalysed by RHH-type transcriptional regulator, proline utilization regulon repressor / proline dehydrogenase / delta 1-pyrroline-5-carboxylate dehydrogenase: CFAL_02740.
2) (S)-1-Pyrroline-5-carboxylate <=> L-Glutamate 5-semialdehyde. L-Glutamate 5-semialdehyde <=> (S)-1-Pyrroline-5-carboxylate + H2O (R03314). Non-enzymatic.
3) L-Glutamate 5-semialdehyde <=> L-Glutamate. L-Glutamate 5-semialdehyde + NADP+ + H2O <=> L-Glutamate + NADPH + H+ (R13148, EC 1.2.1.88). Catalysed by RHH-type transcriptional regulator, proline utilization regulon repressor / proline dehydrogenase / delta 1-pyrroline-5-carboxylate dehydrogenase: CFAL_02740.

beta-Oxidation (module M00087, partly present)
1) Palmitoyl-CoA <=> trans-Hexadec-2-enoyl-CoA. Palmitoyl-CoA + FAD <=> trans-Hexadec-2-enoyl-CoA + FADH2 (R01279, EC 1.3.3.6, 1.3.8.7, 1.3.8.8). Catalysed by acyl-CoA oxidase: CFAL_10920; acyl-CoA dehydrogenase: CFAL_01390, CFAL_01810; long-chain-acyl-CoA dehydrogenase: CFAL_10980.
2) trans-Hexadec-2-enoyl-CoA <=> (S)-3-Hydroxyhexadecanoyl-CoA. (S)-3-Hydroxyhexadecanoyl-CoA <=> trans-Hexadec-2-enoyl-CoA + H2O (R04738, EC 4.2.1.17). Catalysed by enoyl-CoA hydratase: CFAL_02385; 3-hydroxyacyl-CoA dehydrogenase / enoyl-CoA hydratase / 3-hydroxybutyryl-CoA epimerase: CFAL_00985.
3) (S)-3-Hydroxyhexadecanoyl-CoA <=> 3-Oxopalmitoyl-CoA. (S)-3-Hydroxyhexadecanoyl-CoA + NAD+ <=> 3-Oxopalmitoyl-CoA + NADH + H+ (R04737, EC 1.1.1.35). Catalysed by 3-hydroxyacyl-CoA dehydrogenase / enoyl-CoA hydratase / 3-hydroxybutyryl-CoA epimerase: CFAL_00985.
4) 3-Oxopalmitoyl-CoA <=> Tetradecanoyl-CoA + Acetyl-CoA. Reaction R03991. No gene is listed for this step.
5) Tetradecanoyl-CoA <=> trans-Tetradec-2-enoyl-CoA. Tetradecanoyl-CoA + FAD <=> trans-Tetradec-2-enoyl-CoA + FADH2 (R03990, EC 1.3.3.6, 1.3.8.7, 1.3.8.8). Catalysed by acyl-CoA oxidase: CFAL_10920; acyl-CoA dehydrogenase: CFAL_01390, CFAL_01810; long-chain-acyl-CoA dehydrogenase: CFAL_10980.
6) trans-Tetradec-2-enoyl-CoA <=> (S)-3-Hydroxytetradecanoyl-CoA. (S)-3-Hydroxytetradecanoyl-CoA <=> trans-Tetradec-2-enoyl-CoA + H2O (R04740, EC 4.2.1.17). Catalysed by enoyl-CoA hydratase: CFAL_02385; 3-hydroxyacyl-CoA dehydrogenase / enoyl-CoA hydratase / 3-hydroxybutyryl-CoA epimerase: CFAL_00985.
7) (S)-3-Hydroxytetradecanoyl-CoA <=> 3-Oxotetradecanoyl-CoA. (S)-3-Hydroxytetradecanoyl-CoA + NAD+ <=> 3-Oxotetradecanoyl-CoA + NADH (R04739, EC 1.1.1.35). Catalysed by 3-hydroxyacyl-CoA dehydrogenase / enoyl-CoA hydratase / 3-hydroxybutyryl-CoA epimerase: CFAL_00985.
8) 3-Oxotetradecanoyl-CoA <=> Lauroyl-CoA + Acetyl-CoA. Reaction R03858. No gene is listed for this step.
9) Lauroyl-CoA <=> 2-trans-Dodecenoyl-CoA. Lauroyl-CoA + FAD <=> 2-trans-Dodecenoyl-CoA + FADH2 (R03857, EC 1.3.3.6, 1.3.8.7, 1.3.8.8). Catalysed by acyl-CoA oxidase: CFAL_10920; acyl-CoA dehydrogenase: CFAL_01390, CFAL_01810; long-chain-acyl-CoA dehydrogenase: CFAL_10980.
10) 2-trans-Dodecenoyl-CoA <=> (S)-3-Hydroxydodecanoyl-CoA. (S)-3-Hydroxydodecanoyl-CoA <=> 2-trans-Dodecenoyl-CoA + H2O (R04170, EC 4.2.1.17). Catalysed by enoyl-CoA hydratase: CFAL_02385; 3-hydroxyacyl-CoA dehydrogenase / enoyl-CoA hydratase / 3-hydroxybutyryl-CoA epimerase: CFAL_00985.
11) (S)-3-Hydroxydodecanoyl-CoA <=> 3-Oxododecanoyl-CoA. (S)-3-Hydroxydodecanoyl-CoA + NAD+ <=> 3-Oxododecanoyl-CoA + NADH + H+ (R04741, EC 1.1.1.35). Catalysed by 3-hydroxyacyl-CoA dehydrogenase / enoyl-CoA hydratase / 3-hydroxybutyryl-CoA epimerase: CFAL_00985.
12) 3-Oxododecanoyl-CoA <=> Decanoyl-CoA + Acetyl-CoA. Reaction R04742. No gene is listed for this step.
13) Decanoyl-CoA <=> trans-Dec-2-enoyl-CoA. Decanoyl-CoA + FAD <=> trans-Dec-2-enoyl-CoA + FADH2 (R04754, EC 1.3.3.6, 1.3.8.7, 1.3.8.8). Catalysed by acyl-CoA oxidase: CFAL_10920; acyl-CoA dehydrogenase: CFAL_01390, CFAL_01810; long-chain-acyl-CoA dehydrogenase: CFAL_10980.
14) trans-Dec-2-enoyl-CoA <=> (S)-Hydroxydecanoyl-CoA. (S)-Hydroxydecanoyl-CoA <=> trans-Dec-2-enoyl-CoA + H2O (R04744, EC 4.2.1.17). Catalysed by enoyl-CoA hydratase: CFAL_02385; 3-hydroxyacyl-CoA dehydrogenase / enoyl-CoA hydratase / 3-hydroxybutyryl-CoA epimerase: CFAL_00985.
15) (S)-Hydroxydecanoyl-CoA <=> 3-Oxodecanoyl-CoA. Reaction R04743. No gene is listed for this step.
16) 3-Oxodecanoyl-CoA <=> Octanoyl-CoA + Acetyl-CoA. Reaction R03778. No gene is listed for this step.
17) Octanoyl-CoA <=> trans-Oct-2-enoyl-CoA. Octanoyl-CoA + FAD <=> trans-Oct-2-enoyl-CoA + FADH2 (R03777, EC 1.3.3.6, 1.3.8.7, 1.3.8.8). Catalysed by acyl-CoA oxidase: CFAL_10920; acyl-CoA dehydrogenase: CFAL_01390, CFAL_01810; long-chain-acyl-CoA dehydrogenase: CFAL_10980.
18) trans-Oct-2-enoyl-CoA <=> (S)-3-Hydroxyoctanoyl-CoA. (S)-3-Hydroxyoctanoyl-CoA <=> trans-Oct-2-enoyl-CoA + H2O (R04746, EC 4.2.1.17). Catalysed by enoyl-CoA hydratase: CFAL_02385; 3-hydroxyacyl-CoA dehydrogenase / enoyl-CoA hydratase / 3-hydroxybutyryl-CoA epimerase: CFAL_00985.
19) (S)-3-Hydroxyoctanoyl-CoA <=> 3-Oxooctanoyl-CoA. (S)-3-Hydroxyoctanoyl-CoA + NAD+ <=> 3-Oxooctanoyl-CoA + NADH + H+ (R04745, EC 1.1.1.35). Catalysed by 3-hydroxyacyl-CoA dehydrogenase / enoyl-CoA hydratase / 3-hydroxybutyryl-CoA epimerase: CFAL_00985.
20) 3-Oxooctanoyl-CoA <=> Hexanoyl-CoA + Acetyl-CoA. Reaction R04747. No gene is listed for this step.
21) Hexanoyl-CoA <=> trans-Hex-2-enoyl-CoA. Hexanoyl-CoA + FAD <=> trans-Hex-2-enoyl-CoA + FADH2 (R04751, EC 1.3.3.6, 1.3.8.7, 1.3.8.8). Catalysed by acyl-CoA oxidase: CFAL_10920; acyl-CoA dehydrogenase: CFAL_01390, CFAL_01810; long-chain-acyl-CoA dehydrogenase: CFAL_10980.
22) trans-Hex-2-enoyl-CoA <=> (S)-Hydroxyhexanoyl-CoA. (S)-Hydroxyhexanoyl-CoA <=> trans-Hex-2-enoyl-CoA + H2O (R04749, EC 4.2.1.17). Catalysed by enoyl-CoA hydratase: CFAL_02385; 3-hydroxyacyl-CoA dehydrogenase / enoyl-CoA hydratase / 3-hydroxybutyryl-CoA epimerase: CFAL_00985.
23) (S)-Hydroxyhexanoyl-CoA <=> 3-Oxohexanoyl-CoA. (S)-Hydroxyhexanoyl-CoA + NAD+ <=> 3-Oxohexanoyl-CoA + NADH + H+ (R04748, EC 1.1.1.35). Catalysed by 3-hydroxyacyl-CoA dehydrogenase / enoyl-CoA hydratase / 3-hydroxybutyryl-CoA epimerase: CFAL_00985.
24) 3-Oxohexanoyl-CoA <=> Butanoyl-CoA + Acetyl-CoA. Acetyl-CoA + Butanoyl-CoA <=> CoA + 3-Oxohexanoyl-CoA (R01177, EC 2.3.1.9). Catalysed by acetyl-CoA C-acetyltransferase: CFAL_00990, CFAL_04750, CFAL_08665.
25) Butanoyl-CoA <=> Crotonoyl-CoA. Butanoyl-CoA + FAD <=> FADH2 + Crotonoyl-CoA (R01175, EC 1.3.3.6, 1.3.8.7). Catalysed by acyl-CoA oxidase: CFAL_10920; acyl-CoA dehydrogenase: CFAL_01390, CFAL_01810.
26) Crotonoyl-CoA <=> (S)-3-Hydroxybutanoyl-CoA. (S)-3-Hydroxybutanoyl-CoA <=> Crotonoyl-CoA + H2O (R03026, EC 4.2.1.17). Catalysed by enoyl-CoA hydratase: CFAL_02385; 3-hydroxyacyl-CoA dehydrogenase / enoyl-CoA hydratase / 3-hydroxybutyryl-CoA epimerase: CFAL_00985.
27) (S)-3-Hydroxybutanoyl-CoA <=> Acetoacetyl-CoA. (S)-3-Hydroxybutanoyl-CoA + NAD+ <=> Acetoacetyl-CoA + NADH + H+ (R01975, EC 1.1.1.35). Catalysed by 3-hydroxyacyl-CoA dehydrogenase / enoyl-CoA hydratase / 3-hydroxybutyryl-CoA epimerase: CFAL_00985.
28) Acetoacetyl-CoA <=> Acetyl-CoA. 2 Acetyl-CoA <=> CoA + Acetoacetyl-CoA (R00238, EC 2.3.1.9). Catalysed by acetyl-CoA C-acetyltransferase: CFAL_00990, CFAL_04750, CFAL_08665.

Histidine biosynthesis, PRPP => histidine (module M00026, partly present)
1) 5-Phospho-alpha-D-ribose 1-diphosphate <=> 1-(5-Phospho-D-ribosyl)-ATP. 1-(5-Phospho-D-ribosyl)-ATP + Diphosphate <=> ATP + 5-Phospho-alpha-D-ribose 1-diphosphate (R01071, EC 2.4.2.17). Catalysed by ATP phosphoribosyltransferase: CFAL_05355.
2) 1-(5-Phospho-D-ribosyl)-ATP <=> Phosphoribosyl-AMP. Reaction R04035. No gene is listed for this step.
3) Phosphoribosyl-AMP <=> 5-(5-Phospho-D-ribosylaminoformimino)-1-(5-phosphoribosyl)-imidazole-4-carboxamide. Phosphoribosyl-AMP + H2O <=> 5-(5-Phospho-D-ribosylaminoformimino)-1-(5-phosphoribosyl)-imidazole-4-carboxamide (R04037, EC 3.5.4.19). Catalysed by phosphoribosyl-AMP cyclohydrolase: CFAL_04630.
4) 5-(5-Phospho-D-ribosylaminoformimino)-1-(5-phosphoribosyl)-imidazole-4-carboxamide <=> N-(5'-Phospho-D-1'-ribulosylformimino)-5-amino-1-(5''-phospho-D-ribosyl)-4-imidazolecarboxamide (R04640, EC 5.3.1.16). Catalysed by phosphoribosyl isomerase A: CFAL_04615.
5) N-(5'-Phospho-D-1'-ribulosylformimino)-5-amino-1-(5''-phospho-D-ribosyl)-4-imidazolecarboxamide <=> D-erythro-1-(Imidazol-4-yl)glycerol 3-phosphate. N-(5'-Phospho-D-1'-ribulosylformimino)-5-amino-1-(5''-phospho-D-ribosyl)-4-imidazolecarboxamide + L-Glutamine <=> D-erythro-1-(Imidazol-4-yl)glycerol 3-phosphate + 1-(5'-Phosphoribosyl)-5-amino-4-imidazolecarboxamide + L-Glutamate (R04558, EC 4.3.2.10). Catalysed by imidazole glycerol-phosphate synthase subunit HisF: CFAL_04625; imidazole glycerol-phosphate synthase subunit HisH: CFAL_04610.
6) D-erythro-1-(Imidazol-4-yl)glycerol 3-phosphate <=> 3-(Imidazol-4-yl)-2-oxopropyl phosphate. D-erythro-1-(Imidazol-4-yl)glycerol 3-phosphate <=> 3-(Imidazol-4-yl)-2-oxopropyl phosphate + H2O (R03457, EC 4.2.1.19). Catalysed by imidazoleglycerol-phosphate dehydratase: CFAL_04600.
7) 3-(Imidazol-4-yl)-2-oxopropyl phosphate <=> L-Histidinol phosphate. L-Histidinol phosphate + 2-Oxoglutarate <=> 3-(Imidazol-4-yl)-2-oxopropyl phosphate + L-Glutamate (R03243, EC 2.6.1.9). Catalysed by histidinol-phosphate aminotransferase: CFAL_04595, CFAL_11415.
8) L-Histidinol phosphate <=> L-Histidinol. L-Histidinol phosphate + H2O <=> L-Histidinol + Orthophosphate (R03013, EC 3.1.3.15). Catalysed by histidinol-phosphatase: CFAL_02720.
9) L-Histidinol <=> L-Histidinal. L-Histidinol + NAD+ <=> L-Histidinal + NADH + H+ (R03012, EC 1.1.1.23). Catalysed by histidinol dehydrogenase: CFAL_04590.
10) L-Histidinal <=> L-Histidine. L-Histidinal + H2O + NAD+ <=> L-Histidine + NADH + H+ (R01163, EC 1.1.1.23). Catalysed by histidinol dehydrogenase: CFAL_04590.

Riboflavin biosynthesis, plants and bacteria, GTP => riboflavin/FMN/FAD (module M00125, partly present)
1) GTP <=> 2,5-Diamino-6-(5-phospho-D-ribosylamino)pyrimidin-4(3H)-one. GTP + 4 H2O <=> Formate + 2,5-Diamino-6-(5-phospho-D-ribosylamino)pyrimidin-4(3H)-one + 2 Orthophosphate (R00425, EC 3.5.4.25). Catalysed by 3,4-dihydroxy 2-butanone 4-phosphate synthase / GTP cyclohydrolase II: CFAL_05655.
2) 2,5-Diamino-6-(5-phospho-D-ribosylamino)pyrimidin-4(3H)-one <=> 5-Amino-6-(5'-phosphoribosylamino)uracil. 2,5-Diamino-6-(5-phospho-D-ribosylamino)pyrimidin-4(3H)-one + H2O <=> 5-Amino-6-(5'-phosphoribosylamino)uracil + Ammonia (R03459, EC 3.5.4.26). Catalysed by diaminohydroxyphosphoribosylaminopyrimidine deaminase / 5-amino-6-(5-phosphoribosylamino)uracil reductase: CFAL_05665.
3) 5-Amino-6-(5'-phosphoribosylamino)uracil <=> 5-Amino-6-(5'-phospho-D-ribitylamino)uracil. 5-Amino-6-(5'-phospho-D-ribitylamino)uracil + NADP+ <=> 5-Amino-6-(5'-phosphoribosylamino)uracil + NADPH + H+ (R03458, EC 1.1.1.193). Catalysed by diaminohydroxyphosphoribosylaminopyrimidine deaminase / 5-amino-6-(5-phosphoribosylamino)uracil reductase: CFAL_05665.
4) 5-Amino-6-(5'-phospho-D-ribitylamino)uracil <=> 5-Amino-6-(1-D-ribitylamino)uracil. Reaction R07280. No gene is listed for this step.
5) New starting compound: D-Ribulose 5-phosphate <=> L-3,4-Dihydroxybutan-2-one 4-phosphate. D-Ribulose 5-phosphate <=> L-3,4-Dihydroxybutan-2-one 4-phosphate + Formate (R07281, EC 4.1.99.12). Catalysed by 3,4-dihydroxy 2-butanone 4-phosphate synthase / GTP cyclohydrolase II: CFAL_05655.
6) 5-Amino-6-(1-D-ribitylamino)uracil + L-3,4-Dihydroxybutan-2-one 4-phosphate <=> 6,7-Dimethyl-8-(D-ribityl)lumazine. 5-Amino-6-(1-D-ribitylamino)uracil + L-3,4-Dihydroxybutan-2-one 4-phosphate <=> 6,7-Dimethyl-8-(D-ribityl)lumazine + 2 H2O + Orthophosphate (R04457, EC 2.5.1.78). Catalysed by 6,7-dimethyl-8-ribityllumazine synthase: CFAL_05650.
7) 6,7-Dimethyl-8-(D-ribityl)lumazine <=> Riboflavin. 2 6,7-Dimethyl-8-(D-ribityl)lumazine <=> Riboflavin + 5-Amino-6-(1-D-ribitylamino)uracil (R00066, EC 2.5.1.9). Catalysed by riboflavin synthase: CFAL_05660.
8) Riboflavin <=> FMN. ATP + Riboflavin <=> ADP + FMN (R00549, EC 2.7.1.26). Catalysed by riboflavin kinase / FMN adenylyltransferase: CFAL_06345.
9) FMN <=> FAD. ATP + FMN <=> Diphosphate + FAD (R00161, EC 2.7.7.2). Catalysed by riboflavin kinase / FMN adenylyltransferase: CFAL_06345.

Menaquinone biosynthesis, chorismate (+ polyprenyl-PP) => menaquinol (module M00116, partly present)
1) Chorismate <=> Isochorismate (R01717, EC 5.4.4.2). Catalysed by isochorismate synthase: CFAL_06915.
2) Isochorismate <=> 2-Succinyl-5-enolpyruvyl-6-hydroxy-3-cyclohexene-1-carboxylate. Isochorismate + 2-Oxoglutarate <=> 2-Succinyl-5-enolpyruvyl-6-hydroxy-3-cyclohexene-1-carboxylate + CO2 (R08165, EC 2.2.1.9). Catalysed by 2-succinyl-5-enolpyruvyl-6-hydroxy-3-cyclohexene-1-carboxylate synthase: CFAL_10425.
3) 2-Succinyl-5-enolpyruvyl-6-hydroxy-3-cyclohexene-1-carboxylate <=> (1R,6R)-6-Hydroxy-2-succinylcyclohexa-2,4-diene-1-carboxylate. Reaction R08166. No gene is listed for this step.
4) (1R,6R)-6-Hydroxy-2-succinylcyclohexa-2,4-diene-1-carboxylate <=> 2-Succinylbenzoate. 2-Succinylbenzoate + H2O <=> (1R,6R)-6-Hydroxy-2-succinylcyclohexa-2,4-diene-1-carboxylate (R04031, EC 4.2.1.113). Catalysed by o-succinylbenzoate synthase: CFAL_10445.
5) 2-Succinylbenzoate <=> 2-Succinylbenzoyl-CoA. ATP + 2-Succinylbenzoate + CoA <=> AMP + Diphosphate + 2-Succinylbenzoyl-CoA (R04030, EC 6.2.1.26). Catalysed by o-succinylbenzoate---CoA ligase: CFAL_10475.
6) 2-Succinylbenzoyl-CoA <=> 1,4-Dihydroxy-2-naphthoyl-CoA. 2-Succinylbenzoyl-CoA <=> 1,4-Dihydroxy-2-naphthoyl-CoA + H2O (R07263, EC 4.1.3.36). Catalysed by naphthoate synthase: CFAL_10450.
7) 1,4-Dihydroxy-2-naphthoyl-CoA <=> 1,4-Dihydroxy-2-naphthoate. 1,4-Dihydroxy-2-naphthoyl-CoA + H2O <=> 1,4-Dihydroxy-2-naphthoate + CoA (R07262, EC 3.1.2.28). Catalysed by 1,4-dihydroxy-2-naphthoyl-CoA hydrolase: CFAL_05165.
8) 1,4-Dihydroxy-2-naphthoate + all-trans-Polyprenyl diphosphate <=> Demethylmenaquinol. all-trans-Polyprenyl diphosphate + 1,4-Dihydroxy-2-naphthoate <=> Demethylmenaquinol + Diphosphate + CO2 (R10757, EC 2.5.1.74). Catalysed by 1,4-dihydroxy-2-naphthoate polyprenyltransferase: CFAL_10480.
9) Demethylmenaquinol <=> Menaquinol. Demethylmenaquinol + S-Adenosyl-L-methionine <=> Menaquinol + S-Adenosyl-L-homocysteine (R09736, EC 2.1.1.163). Catalysed by demethylmenaquinone methyltransferase / 2-methoxy-6-polyprenyl-1,4-benzoquinol methylase: CFAL_10400.

C5 isoprenoid biosynthesis, non-mevalonate pathway (module M00096, partly present)
1) D-Glyceraldehyde 3-phosphate + Pyruvate <=> 1-Deoxy-D-xylulose 5-phosphate. Pyruvate + D-Glyceraldehyde 3-phosphate <=> 1-Deoxy-D-xylulose 5-phosphate + CO2 (R05636, EC 2.2.1.7). Catalysed by 1-deoxy-D-xylulose-5-phosphate synthase: CFAL_06035.
2) 1-Deoxy-D-xylulose 5-phosphate <=> 2-C-Methyl-D-erythritol 4-phosphate. 2-C-Methyl-D-erythritol 4-phosphate + NADP+ <=> 1-Deoxy-D-xylulose 5-phosphate + NADPH + H+ (R05688, EC 1.1.1.267). Catalysed by 1-deoxy-D-xylulose-5-phosphate reductoisomerase: CFAL_06490.
3) 2-C-Methyl-D-erythritol 4-phosphate <=> 4-(Cytidine 5'-diphospho)-2-C-methyl-D-erythritol. 2-C-Methyl-D-erythritol 4-phosphate + CTP <=> 4-(Cytidine 5'-diphospho)-2-C-methyl-D-erythritol + Diphosphate (R05633, EC 2.7.7.60). Catalysed by 2-C-methyl-D-erythritol 4-phosphate cytidylyltransferase: CFAL_01900.
4) 4-(Cytidine 5'-diphospho)-2-C-methyl-D-erythritol <=> 2-Phospho-4-(cytidine 5'-diphospho)-2-C-methyl-D-erythritol. 4-(Cytidine 5'-diphospho)-2-C-methyl-D-erythritol + ATP <=> 2-Phospho-4-(cytidine 5'-diphospho)-2-C-methyl-D-erythritol + ADP (R05634, EC 2.7.1.148). Catalysed by 4-diphosphocytidyl-2-C-methyl-D-erythritol kinase: CFAL_08495.
5) 2-Phospho-4-(cytidine 5'-diphospho)-2-C-methyl-D-erythritol <=> 2-C-Methyl-D-erythritol 2,4-cyclodiphosphate. 2-Phospho-4-(cytidine 5'-diphospho)-2-C-methyl-D-erythritol <=> 2-C-Methyl-D-erythritol 2,4-cyclodiphosphate + CMP (R05637, EC 4.6.1.12). Catalysed by 2-C-methyl-D-erythritol 2,4-cyclodiphosphate synthase: CFAL_01905.
6) 2-C-Methyl-D-erythritol 2,4-cyclodiphosphate <=> 1-Hydroxy-2-methyl-2-butenyl 4-diphosphate. 2-C-Methyl-D-erythritol 2,4-cyclodiphosphate + 2 Reduced ferredoxin <=> 1-Hydroxy-2-methyl-2-butenyl 4-diphosphate + H2O + 2 Oxidized ferredoxin (R08689, EC 1.17.7.1). Catalysed by (E)-4-hydroxy-3-methylbut-2-enyl-diphosphate synthase: CFAL_06480. Alternatively: 1-Hydroxy-2-methyl-2-butenyl 4-diphosphate + H2O + Oxidized flavodoxin <=> 2-C-Methyl-D-erythritol 2,4-cyclodiphosphate + Reduced flavodoxin (R10859, EC 1.17.7.3). Catalysed by (E)-4-hydroxy-3-methylbut-2-enyl-diphosphate synthase: CFAL_06480.
7) 1-Hydroxy-2-methyl-2-butenyl 4-diphosphate <=> Isopentenyl diphosphate. 1-Hydroxy-2-methyl-2-butenyl 4-diphosphate + 2 Reduced ferredoxin + 2 H+ <=> Isopentenyl diphosphate + 2 Oxidized ferredoxin + H2O (R05884, EC 1.17.7.4). Catalysed by 4-hydroxy-3-methylbut-2-en-1-yl diphosphate reductase: CFAL_08050.
8) Isopentenyl diphosphate <=> Dimethylallyl diphosphate. Reaction R01123. No gene is listed for this step.

Heme biosynthesis, plants and bacteria, glutamate => heme (module M00121, partly present)
1) L-Glutamate <=> L-Glutamyl-tRNA(Glu). tRNA(Glu) + L-Glutamate + ATP <=> L-Glutamyl-tRNA(Glu) + Diphosphate + AMP (R05578, EC 6.1.1.17). Catalysed by glutamyl-tRNA synthetase: CFAL_06900, CFAL_11335.
2) L-Glutamyl-tRNA(Glu) <=> (S)-4-Amino-5-oxopentanoate. Reaction R04109. No gene is listed for this step.
3) (S)-4-Amino-5-oxopentanoate <=> 5-Aminolevulinate. 5-Aminolevulinate <=> (S)-4-Amino-5-oxopentanoate (R02272, EC 5.4.3.8). Catalysed by glutamate-1-semialdehyde 2,1-aminomutase: CFAL_10545.
4) 5-Aminolevulinate <=> Porphobilinogen. 2 5-Aminolevulinate <=> Porphobilinogen + 2 H2O (R00036, EC 4.2.1.24). Catalysed by porphobilinogen synthase: CFAL_10570.
5) Porphobilinogen <=> Hydroxymethylbilane. Reaction R00084. No gene is listed for this step.
6) Hydroxymethylbilane <=> Uroporphyrinogen III. Hydroxymethylbilane <=> Uroporphyrinogen III + H2O (R03165, EC 4.2.1.75). Catalysed by uroporphyrinogen III methyltransferase / synthase: CFAL_10575.
7) Uroporphyrinogen III <=> Coproporphyrinogen III. Uroporphyrinogen III <=> Coproporphyrinogen III + 4 CO2 (R03197, EC 4.1.1.37). Catalysed by uroporphyrinogen decarboxylase: CFAL_06025.
8) Coproporphyrinogen III <=> Protoporphyrinogen IX. Reaction R03220 or R06895. No gene is listed for this step.
9) Protoporphyrinogen IX <=> Protoporphyrin. Protoporphyrinogen IX + 3 Oxygen <=> Protoporphyrin + 3 Hydrogen peroxide (R03222, EC 1.3.3.4). Catalysed by protoporphyrinogen/coproporphyrinogen III oxidase: CFAL_06020.
10) Protoporphyrin <=> Heme. Protoporphyrin + Fe2+ <=> Heme + 2 H+ (R00310, EC 4.98.1.1). Catalysed by protoporphyrin/coproporphyrin ferrochelatase: CFAL_11170.

Heme biosynthesis, bacteria, glutamyl-tRNA => coproporphyrin III => heme (module M00926, partly present)
1) L-Glutamyl-tRNA(Glu) <=> (S)-4-Amino-5-oxopentanoate. Reaction R04109. No gene is listed for this step.
2) (S)-4-Amino-5-oxopentanoate <=> 5-Aminolevulinate. Reaction R02272 (CFAL_10545), as in step 3 of module M00121.
3) 5-Aminolevulinate <=> Porphobilinogen. Reaction R00036 (CFAL_10570), as in step 4 of module M00121.
4) Porphobilinogen <=> Hydroxymethylbilane. Reaction R00084. No gene is listed for this step.
5) Hydroxymethylbilane <=> Uroporphyrinogen III. Reaction R03165 (CFAL_10575), as in step 6 of module M00121.
6) Uroporphyrinogen III <=> Coproporphyrinogen III. Reaction R03197 (CFAL_06025), as in step 7 of module M00121.
7) Coproporphyrinogen III <=> Coproporphyrin III. Coproporphyrinogen III + 3 Oxygen <=> Coproporphyrin III + 3 Hydrogen peroxide (R04178, EC 1.3.3.15). Catalysed by protoporphyrinogen/coproporphyrinogen III oxidase: CFAL_06020.
8) Coproporphyrin III <=> Fe-coproporphyrin III. Fe-coproporphyrin III + 2 H+ <=> Coproporphyrin III + Fe2+ (R11329, EC 4.99.1.9). Catalysed by protoporphyrin/coproporphyrin ferrochelatase: CFAL_11170.
9) Fe-coproporphyrin III <=> Heme. Fe-coproporphyrin III + 2 Hydrogen peroxide <=> Heme + 2 CO2 + 4 H2O (R11522, EC 1.3.98.5). Catalysed by hydrogen peroxide-dependent heme synthase: CFAL_06015.

Shikimate pathway, phosphoenolpyruvate + erythrose-4P => chorismate (module M00022, partly present)
1) Phosphoenolpyruvate + D-Erythrose 4-phosphate <=> 2-Dehydro-3-deoxy-D-arabino-heptonate 7-phosphate. Phosphoenolpyruvate + D-Erythrose 4-phosphate + H2O <=> 2-Dehydro-3-deoxy-D-arabino-heptonate 7-phosphate + Orthophosphate (R01826, EC 2.5.1.54). Catalysed by 3-deoxy-7-phosphoheptulonate synthase: CFAL_04305.
2) 2-Dehydro-3-deoxy-D-arabino-heptonate 7-phosphate <=> 3-Dehydroquinate. 2-Dehydro-3-deoxy-D-arabino-heptonate 7-phosphate <=> 3-Dehydroquinate + Orthophosphate (R03083, EC 4.2.3.4). Catalysed by 3-dehydroquinate synthase: CFAL_05770.
3) 3-Dehydroquinate <=> 3-Dehydroshikimate. 3-Dehydroquinate <=> 3-Dehydroshikimate + H2O (R03084, EC 4.2.1.10). Catalysed by 3-dehydroquinate dehydratase II: CFAL_05765.
4) 3-Dehydroshikimate <=> Shikimate. Reaction R02413. No gene is listed for this step.
5) Shikimate <=> Shikimate 3-phosphate. ATP + Shikimate <=> ADP + Shikimate 3-phosphate (R02412, EC 2.7.1.71). Catalysed by shikimate kinase: CFAL_05775.
6) Shikimate 3-phosphate <=> 5-O-(1-Carboxyvinyl)-3-phosphoshikimate. Phosphoenolpyruvate + Shikimate 3-phosphate <=> Orthophosphate + 5-O-(1-Carboxyvinyl)-3-phosphoshikimate (R03460, EC 2.5.1.19). Catalysed by 3-phosphoshikimate 1-carboxyvinyltransferase: CFAL_08880.
7) 5-O-(1-Carboxyvinyl)-3-phosphoshikimate <=> Chorismate. 5-O-(1-Carboxyvinyl)-3-phosphoshikimate <=> Chorismate + Orthophosphate (R01714, EC 4.2.3.5). Catalysed by chorismate synthase: CFAL_05780.

Tryptophan biosynthesis, chorismate => tryptophan (module M00023, partly present)
1) Chorismate <=> Anthranilate. Chorismate + Ammonia <=> Anthranilate + Pyruvate + H2O (R00985, EC 4.1.3.27). Catalysed by anthranilate synthase component I: CFAL_04640. Alternatively: Chorismate + L-Glutamine <=> Anthranilate + Pyruvate + L-Glutamate (R00986, EC 4.1.3.27). Catalysed by anthranilate synthase component I: CFAL_04640.
2) Anthranilate <=> N-(5-Phospho-D-ribosyl)anthranilate. N-(5-Phospho-D-ribosyl)anthranilate + Diphosphate <=> Anthranilate + 5-Phospho-alpha-D-ribose 1-diphosphate (R01073, EC 2.4.2.18). Catalysed by anthranilate phosphoribosyltransferase: CFAL_04240.
3) N-(5-Phospho-D-ribosyl)anthranilate <=> 1-(2-Carboxyphenylamino)-1-deoxy-D-ribulose 5-phosphate (R03509, EC 5.3.1.24). Catalysed by phosphoribosyl isomerase A: CFAL_04615.
4) 1-(2-Carboxyphenylamino)-1-deoxy-D-ribulose 5-phosphate <=> Indoleglycerol phosphate. 1-(2-Carboxyphenylamino)-1-deoxy-D-ribulose 5-phosphate <=> Indoleglycerol phosphate + CO2 + H2O (R03508, EC 4.1.1.48). Catalysed by indole-3-glycerol phosphate synthase: CFAL_04650.
5) Indoleglycerol phosphate <=> L-Tryptophan. L-Serine + Indoleglycerol phosphate <=> L-Tryptophan + D-Glyceraldehyde 3-phosphate + H2O (R02722, EC 4.2.1.20). Catalysed by tryptophan synthase alpha chain: CFAL_04660; tryptophan synthase beta chain: CFAL_04655.

De novo pyrimidine biosynthesis, glutamine (+ PRPP) => UMP (module M00051, partly present)
1) L-Glutamine <=> Carbamoyl phosphate. 2 ATP + L-Glutamine + HCO3- + H2O <=> 2 ADP + Orthophosphate + L-Glutamate + Carbamoyl phosphate (R00575, EC 6.3.5.5). Catalysed by carbamoyl-phosphate synthase large subunit: CFAL_05725; carbamoyl-phosphate synthase small subunit: CFAL_05730.
2) Carbamoyl phosphate <=> N-Carbamoyl-L-aspartate. Carbamoyl phosphate + L-Aspartate <=> Orthophosphate + N-Carbamoyl-L-aspartate (R01397, EC 2.1.3.2). Catalysed by aspartate carbamoyltransferase catalytic subunit: CFAL_05740.
3) N-Carbamoyl-L-aspartate <=> (S)-Dihydroorotate. (S)-Dihydroorotate + H2O <=> N-Carbamoyl-L-aspartate (R01993, EC 3.5.2.3). Catalysed by dihydroorotase: pyrC (CFAL_05735).
4) (S)-Dihydroorotate <=> Orotate. (S)-Dihydroorotate + Quinone <=> Orotate + Hydroquinone (R01868, EC 1.3.5.2). Catalysed by dihydroorotate dehydrogenase: CFAL_05390.
5) Orotate + 5-Phospho-alpha-D-ribose 1-diphosphate <=> Orotidine 5'-phosphate. Orotidine 5'-phosphate + Diphosphate <=> Orotate + 5-Phospho-alpha-D-ribose 1-diphosphate (R01870, EC 2.4.2.10). Catalysed by orotate phosphoribosyltransferase: CFAL_01270.
6) Orotidine 5'-phosphate <=> UMP. Orotidine 5'-phosphate <=> UMP + CO2 (R00965, EC 4.1.1.23). Catalysed by orotidine-5'-phosphate decarboxylase: CFAL_05720.

Thiamine biosynthesis, prokaryotes, AIR (+ DXP/glycine) => TMP/TPP (module M00895, partly present)
1) Sulfur-carrier protein <=> Adenylyl-[sulfur-carrier protein]. Reaction R07459. No gene is listed for this step.
2) Adenylyl-[sulfur-carrier protein] <=> Thiocarboxy-[sulfur-carrier protein]. Reaction R07461. No gene is listed for this step.
3) New starting compound: Glycine <=> Iminoglycine. Glycine + Oxygen <=> Iminoglycine + Hydrogen peroxide (R07463, EC 1.4.3.19). Catalysed by glycine oxidase: CFAL_04890.
4) 1-Deoxy-D-xylulose 5-phosphate + Iminoglycine + Thiocarboxy-[sulfur-carrier protein] <=> 2-[(2R,5Z)-2-Carboxy-4-methylthiazol-5(2H)-ylidene]ethyl phosphate. 1-Deoxy-D-xylulose 5-phosphate + Iminoglycine + Thiocarboxy-[sulfur-carrier protein] <=> 2-[(2R,5Z)-2-Carboxy-4-methylthiazol-5(2H)-ylidene]ethyl phosphate + Sulfur-carrier protein + 2 H2O (R10247, EC 2.8.1.10). Catalysed by thiazole synthase: thiG (CFAL_04880).
5) 2-[(2R,5Z)-2-Carboxy-4-methylthiazol-5(2H)-ylidene]ethyl phosphate <=> 2-(2-Carboxy-4-methylthiazol-5-yl)ethyl phosphate. Reaction R09977. No gene is listed for this step.
6) New starting compound: Aminoimidazole ribotide <=> 4-Amino-2-methyl-5-(phosphooxymethyl)pyrimidine. Aminoimidazole ribotide + S-Adenosyl-L-methionine <=> 4-Amino-2-methyl-5-(phosphooxymethyl)pyrimidine + 5'-Deoxyadenosine + L-Methionine + Formate + CO (R03472, EC 4.1.99.17). Catalysed by phosphomethylpyrimidine synthase: CFAL_04900.
7) 4-Amino-2-methyl-5-(phosphooxymethyl)pyrimidine <=> 4-Amino-5-hydroxymethyl-2-methylpyrimidine diphosphate. ATP + 4-Amino-2-methyl-5-(phosphooxymethyl)pyrimidine <=> ADP + 4-Amino-5-hydroxymethyl-2-methylpyrimidine diphosphate (R04509, EC 2.7.4.7). Catalysed by hydroxymethylpyrimidine/phosphomethylpyrimidine kinase: CFAL_01830.
8) 4-Amino-5-hydroxymethyl-2-methylpyrimidine diphosphate + 2-(2-Carboxy-4-methylthiazol-5-yl)ethyl phosphate <=> Thiamin monophosphate. 4-Amino-5-hydroxymethyl-2-methylpyrimidine diphosphate + 2-(2-Carboxy-4-methylthiazol-5-yl)ethyl phosphate <=> Thiamin monophosphate + Diphosphate + CO2 (R10712, EC 2.5.1.3). Catalysed by thiamine-phosphate pyrophosphorylase: CFAL_04895.
9) Thiamin monophosphate <=> Thiamin diphosphate. ATP + Thiamin monophosphate <=> ADP + Thiamin diphosphate (R00617, EC 2.7.4.16). Catalysed by thiamine-monophosphate kinase: CFAL_06735.

Mycolic acid biosynthesis, meromycolic acid + alpha-carboxyacyl-CoA + trehalose => TMM => TDM/mAGP/GMM (module M00887, partly present)
1) Very-long-chain acyl-CoA <=> Very-long-chain alpha-carboxyacyl-CoA. ATP + Very-long-chain acyl-CoA + HCO3- <=> ADP + Orthophosphate + Very-long-chain alpha-carboxyacyl-CoA (R13256, EC 6.4.1.-). Catalysed by acetyl-CoA/propionyl-CoA/long-chain acyl-CoA carboxylase, biotin carboxylase, biotin carboxyl carrier protein: CFAL_02465, CFAL_09165; long-chain acyl-CoA carboxylase carboxyl transferase subunit: CFAL_00855; propionyl-CoA/long-chain acyl-CoA carboxylase carboxyl transferase subunit: CFAL_09125.
2) New starting compound: Meromycolic acid <=> Meromycoloyl-[acp Pks13]. ATP + Meromycolic acid + Acyl-carrier protein <=> AMP + Diphosphate + Meromycoloyl-[acp Pks13] (R13274, EC 6.2.1.-). Catalysed by fatty acyl-AMP ligase FadD32: CFAL_00845.
3) Meromycoloyl-[acp Pks13] + Very-long-chain alpha-carboxyacyl-CoA + alpha,alpha-Trehalose <=> Trehalose mycolic-beta-ketoester. Meromycoloyl-[acp] + Very-long-chain alpha-carboxyacyl-CoA + alpha,alpha-Trehalose <=> Trehalose mycolic-beta-ketoester + CoA + CO2 + Acyl-carrier protein (R13275). Catalysed by polyketide synthase 13: CFAL_00850.
4) Trehalose mycolic-beta-ketoester <=> Trehalose monomycolate. Trehalose monomycolate + NADP+ <=> Trehalose mycolic-beta-ketoester + NADPH + H+ (R13276). Catalysed by mycolic acid reductase: CFAL_03140.
5) Trehalose monomycolate <=> Trehalose dimycolate. 2 Trehalose monomycolate <=> alpha,alpha-Trehalose + Trehalose dimycolate (R13277, EC 2.3.1.122). Catalysed by diacylglycerol O-acyltransferase / trehalose O-mycolyltransferase / mycolyltransferase Ag85: CFAL_00825.
6) From the product of step 4: Trehalose monomycolate <=> mAGP. Trehalose monomycolate + AGP <=> alpha,alpha-Trehalose + mAGP (R13278, EC 2.3.1.-). Catalysed by diacylglycerol O-acyltransferase / trehalose O-mycolyltransferase / mycolyltransferase Ag85: CFAL_00825.
